One subsystem of Aliivibrio_salmonicida_A_A32_bc76_testmultiplegenomes (TheMEMOLab/SalmonMicrobialGenomeAtlas_SMGA), a genome-scale metabolic model of Aliivibrio salmonicida: 10 reactions and 14 genes.

- D-ribulose 5-phosphate(2-) -> 3,4-dihydroxy-2-butanone 4-phosphate + Formate + H+ in the cytosol. 3,4-Dihydroxy-2-butanone-4-phosphate synthase (EC 4.1.99.12), encoded by Aliivibrio_salmonicida_A_A32_bc76__testmultiplegenomes.RAST.CDS.709.
- 4-(1-D-Ribitylamino)-5-aminouracil + 3,4-dihydroxy-2-butanone 4-phosphate -> 6,7-Dimethyl-8-(1-D-ribityl)lumazine + 2 H2O + phosphate in the cytosol. riboflavin synthase (EC 2.5.1.78, 2.5.1.9), encoded by Aliivibrio_salmonicida_A_A32_bc76__testmultiplegenomes.RAST.CDS.710.
- 2 6,7-Dimethyl-8-(1-D-ribityl)lumazine -> 4-(1-D-Ribitylamino)-5-aminouracil + Riboflavin in the cytosol. riboflavin synthase (EC 2.5.1.9), encoded by Aliivibrio_salmonicida_A_A32_bc76__testmultiplegenomes.RAST.CDS.708.
- ATP + Riboflavin -> ADP + FMN + H+ in the cytosol. Riboflavin Kinase (EC 2.7.1.26), encoded by Aliivibrio_salmonicida_A_A32_bc76__testmultiplegenomes.RAST.CDS.460.
- ATP + FMN + H+ -> FAD + Diphosphate in the cytosol. FMN Adenylyltransferase (EC 2.7.7.2), encoded by Aliivibrio_salmonicida_A_A32_bc76__testmultiplegenomes.RAST.CDS.460.
- GTP + 3 H2O -> 2,5-Diamino-6-hydroxy-4-(5-phosphoribosylamino)-pyrimidine + Formate + 2 H+ + Diphosphate in the cytosol. GTP cyclohydrolase II, encoded by Aliivibrio_salmonicida_A_A32_bc76__testmultiplegenomes.RAST.CDS.1567 or Aliivibrio_salmonicida_A_A32_bc76__testmultiplegenomes.RAST.CDS.709.
- 2,5-Diamino-6-hydroxy-4-(5-phosphoribosylamino)-pyrimidine + H2O + H+ -> 5-Amino-6-(5-phosphoribosylamino)uracil + Ammonium in the cytosol. diaminohydroxyphosphoribosylaminopyrimidine deaminase, encoded by Aliivibrio_salmonicida_A_A32_bc76__testmultiplegenomes.RAST.CDS.706 or Aliivibrio_salmonicida_A_A32_bc76__testmultiplegenomes.RAST.CDS.707.
- 5-Amino-6-(5-phosphoribosylamino)uracil + H+ + NADPH -> 5-Amino-6-(5-phosphoribitylamino)uracil + NADP+ in the cytosol. 5-amino-6-(5-phosphoribosylamino)uracil reductase (EC 1.1.1.193), encoded by Aliivibrio_salmonicida_A_A32_bc76__testmultiplegenomes.RAST.CDS.706 or Aliivibrio_salmonicida_A_A32_bc76__testmultiplegenomes.RAST.CDS.707.
- ATP + GTP -> AMP + Guanosine 3-diphosphate 5-triphosphate + H+ in the cytosol. GTP diphosphokinase (EC 2.7.6.5), encoded by Aliivibrio_salmonicida_A_A32_bc76__testmultiplegenomes.RAST.CDS.2352 or Aliivibrio_salmonicida_A_A32_bc76__testmultiplegenomes.RAST.CDS.96.
- H2O + NMN -> phosphate + N-Ribosylnicotinamide in the cytosol. 5-Nucleotidase (dTMP) (EC 3.1.3.35, 3.1.3.5, 3.1.3.89), encoded by (Aliivibrio_salmonicida_A_A32_bc76__testmultiplegenomes.RAST.CDS.787 or Aliivibrio_salmonicida_A_A32_bc76__testmultiplegenomes.RAST.CDS.3546 or Aliivibrio_salmonicida_A_A32_bc76__testmultiplegenomes.RAST.CDS.1096 or Aliivibrio_salmonicida_A_A32_bc76__testmultiplegenomes.RAST.CDS.1097) or Aliivibrio_salmonicida_A_A32_bc76__testmultiplegenomes.RAST.CDS.2343.

Genes: Aliivibrio_salmonicida_A_A32_bc76__testmultiplegenomes.RAST.CDS.706, Aliivibrio_salmonicida_A_A32_bc76__testmultiplegenomes.RAST.CDS.707, Aliivibrio_salmonicida_A_A32_bc76__testmultiplegenomes.RAST.CDS.709, Aliivibrio_salmonicida_A_A32_bc76__testmultiplegenomes.RAST.CDS.460, Aliivibrio_salmonicida_A_A32_bc76__testmultiplegenomes.RAST.CDS.1567, Aliivibrio_salmonicida_A_A32_bc76__testmultiplegenomes.RAST.CDS.2352, Aliivibrio_salmonicida_A_A32_bc76__testmultiplegenomes.RAST.CDS.96, Aliivibrio_salmonicida_A_A32_bc76__testmultiplegenomes.RAST.CDS.787, Aliivibrio_salmonicida_A_A32_bc76__testmultiplegenomes.RAST.CDS.3546, Aliivibrio_salmonicida_A_A32_bc76__testmultiplegenomes.RAST.CDS.1096, Aliivibrio_salmonicida_A_A32_bc76__testmultiplegenomes.RAST.CDS.1097, Aliivibrio_salmonicida_A_A32_bc76__testmultiplegenomes.RAST.CDS.2343, Aliivibrio_salmonicida_A_A32_bc76__testmultiplegenomes.RAST.CDS.710, Aliivibrio_salmonicida_A_A32_bc76__testmultiplegenomes.RAST.CDS.708

Subsystem: Vitamin B2 metabolism